A KEGG organism pathway
Organism: Bifidobacterium adolescentis 22L (Prokaryotes > Bacteria > Actinomycetota > Bifidobacterium)
Derived from the reference map by orthology, which does not show that the pathway is active here.

## Genes
  BADO_0348: preprotein translocase subunit SecY [K03076]
  BADO_0254: preprotein translocase subunit SecE [K03073]
  BADO_0886: preprotein translocase subunit SecG [K03075]
  BADO_0855: translocase subunit YajC [K03210]
  BADO_1742: membrane protein oxaA [K03217]
  BADO_1072: preprotein translocase SecA subunit [K03070; EC 7.4.2.8]
  BADO_0219: signal recognition particle protein [K03106; EC 3.6.5.4]
  BADO_0122: FtsY signal recognition particle [K03110]
  BADO_0242: signal peptidase I LepB [K03100; EC 3.4.21.89]
  BADO_1190: lipoprotein signal peptidase [K03101; EC 3.4.23.36]

Name of this pathway: Protein export - Bifidobacterium adolescentis 22L
KEGG pathway badl03060
Class: Genetic Information Processing > Folding, sorting and degradation

The protein export is the active transport of proteins from the cytoplasm to the exterior of the cell, or to the periplasmic compartment in Gram-negative bacteria. The sec dependent pathway is the general protein export system that transports newly synthesized proteins into or across the cell membrane. The translocation channel is formed from a conserved trimeric membrane protein complex, called the Sec61/SecY complex. The twin-arginine translocation (Tat) pathway is another protein transport system that transports folded proteins in bacteria, archaea, and chloroplasts. Many Tat systems comprise three functionally different membrane proteins, TatA, TatB, and TatC, but TatA and TatE seem to have overlapping functions, with TatA having by far the more important role.
